Butirosin and neomycin biosynthesis in Dehalococcoides sp. (strain CBDB1)
Subsystem of Path2Models BMID000000140741, a genome-scale metabolic model of Dehalococcoides sp. (strain CBDB1). It holds 2 reactions and 3 genes.
The model assigns no subsystems; reactions are grouped by the KEGG pathway of their KEGG reaction, so a group may be only a fragment of its pathway. Arrows are two-way because the pipeline did not curate directions.

1. ATP:D-glucose 6-phosphotransferase (MNXR2720_i), EC 2.7.1.1, 2.7.1.2
   H(+) + beta-D-glucose 6-phosphate(2-) + ADP <-> ATP + D-glucopyranose  (intracellular)
   Genes: cbdb_A63
   KEGG R00299

2. FMNH2:NADP+ oxidoreductase (MNXR55424_i), EC 1.5.1.-, 1.5.1.29, 1.5.1.38, 1.5.1.39
   2 H(+) + flavin mononucleotide + NADPH <-> FMNH2 + NADP(+)  (intracellular)
   Genes: MetaCyc_GJXW_1016_MONOMER or MetaCyc_GJXW_1136_MONOMER
   KEGG R05706